One subsystem of AGORA2 Streptococcus agalactiae GB00654, a genome-scale metabolic model of Streptococcus agalactiae GB00654, version 2.01: 459 reactions and 127 genes (part 3 of 3).

302. Transport of Ammonium ion, EC 3.2.1.18
   Ammonium [extracellular space] ⇌ Ammonium [cytosol]

303. Glucuronate transport in via proton symport Nisoldipine (M5) Glucuronide
   H+ [extracellular space] + Nisoldipine (M5) Glucuronide [extracellular space] → H+ [cytosol] + Nisoldipine (M5) Glucuronide [cytosol]

304. beta-glucuronidase reaction product export Nisoldipine (M5)
   Nisoldipine (M5) [cytosol] → Nisoldipine (M5) [extracellular space]

305. Glucuronate transport in via proton symport Norverapamil Glucuronide
   H+ [extracellular space] + Norverapamil Glucuronide [extracellular space] → H+ [cytosol] + Norverapamil Glucuronide [cytosol]

306. beta-glucuronidase reaction product export Norverapamil
   Norverapamil [cytosol] → Norverapamil [extracellular space]

307. Glucuronate transport in via proton symport N-Hydroxylated Phenacetin Glucuronide
   N-Hydroxylated Phenacetin Glucuronide [extracellular space] + H+ [extracellular space] → N-Hydroxylated Phenacetin Glucuronide [cytosol] + H+ [cytosol]

308. beta-glucuronidase reaction product export N-Hydroxylated Phenacetin
   N-Hydroxylated Phenacetin [cytosol] → N-Hydroxylated Phenacetin [extracellular space]

309. O2 transport in via diffusion
   O2 [extracellular space] → O2 [cytosol]

310. Glucuronate transport in via proton symport O-Desmethylepigalantamine Glucuronide
   H+ [extracellular space] + O-Desmethylepigalantamine Glucuronide [extracellular space] → H+ [cytosol] + O-Desmethylepigalantamine Glucuronide [cytosol]

311. beta-glucuronidase reaction product export O-Desmethylepigalantamine
   O-Desmethylepigalantamine [cytosol] → O-Desmethylepigalantamine [extracellular space]

312. Glucuronate transport in via proton symport O-Desmethylgalantamine Glucuronide
   H+ [extracellular space] + O-Desmethylgalantamine Glucuronide [extracellular space] → H+ [cytosol] + O-Desmethylgalantamine Glucuronide [cytosol]

313. beta-glucuronidase reaction product export O-Desmethylgalantamine
   O-Desmethylgalantamine [cytosol] → O-Desmethylgalantamine [extracellular space]

314. Glucuronate transport in via proton symport Etravarine Monohydroxylated Glucuronide (M7)
   H+ [extracellular space] + Etravarine Monohydroxylated Glucuronide (M7) [extracellular space] → H+ [cytosol] + Etravarine Monohydroxylated Glucuronide (M7) [cytosol]

315. beta-glucuronidase reaction product export Etravarine Monohydroxylated (M1  M2  M3)
   Etravarine Monohydroxylated (M1, M2, M3) [cytosol] → Etravarine Monohydroxylated (M1, M2, M3) [extracellular space]

316. Glucuronate transport in via proton symport Phenobarbital O-Glucuronide
   H+ [extracellular space] + Phenobarbital O-Glucuronide [extracellular space] → H+ [cytosol] + Phenobarbital O-Glucuronide [cytosol]

317. beta-glucuronidase reaction product export P-Hydroxyphenobarbital
   P-Hydroxyphenobarbital [cytosol] → P-Hydroxyphenobarbital [extracellular space]

318. L-phenylalanine reversible transport via proton symport
   H+ [extracellular space] + L-phenylalanine [extracellular space] ⇌ H+ [cytosol] + L-phenylalanine [cytosol]

319. Glucuronate transport in via proton symport 3-(3-Hydroxyphenyl)Propionate Glucuronide
   H+ [extracellular space] + 3-(3-Hydroxyphenyl)Propionate Glucuronide [extracellular space] → H+ [cytosol] + 3-(3-Hydroxyphenyl)Propionate Glucuronide [cytosol]

320. beta-glucuronidase reaction product export 3-(3-hydroxyphenyl)propionate
   p-hydroxyphenylpropionic acid [cytosol] → p-hydroxyphenylpropionic acid [extracellular space]

321. Glucuronate transport in via proton symport Phenacetin Glucuronide
   H+ [extracellular space] + Phenacetin Glucuronide [extracellular space] → H+ [cytosol] + Phenacetin Glucuronide [cytosol]

322. phosphate transport via ABC system, EC 3.6.3.27
   ATP [cytosol] + H2O [cytosol] + phosphate [extracellular space] → ADP [cytosol] + H+ [cytosol] + 2 phosphate [cytosol]
   Genes: (SAG0337_RS116685 or SAG0337_RS119005) and (SAG0337_RS119000 or SAG0337_RS116695 or SAG0337_RS116690) and (SAG0337_RS116680 or SAG0337_RS119010) and (SAG0337_RS116675 or SAG0337_RS119015)

323. Pantothenate transport via ECF transporter
   ATP [cytosol] + H2O [cytosol] + (R)-Pantothenate [extracellular space] → ADP [cytosol] + H+ [cytosol] + phosphate [cytosol] + (R)-Pantothenate [cytosol]

324. Glucuronate transport in via proton symport Probenecid Acyl Beta-D-Glucuronide
   H+ [extracellular space] + Probenecid Acyl Beta-D-Glucuronide [extracellular space] → H+ [cytosol] + Probenecid Acyl Beta-D-Glucuronide [cytosol]

325. beta-glucuronidase reaction product export Probenecid
   Probenecid [cytosol] → Probenecid [extracellular space]

326. Glucuronate transport in via proton symport Prontosil Glucuronide
   H+ [extracellular space] + Prontosil Glucuronide [extracellular space] → H+ [cytosol] + Prontosil Glucuronide [cytosol]

327. beta-glucuronidase reaction product export Prontosil
   Prontosil [cytosol] → Prontosil [extracellular space]

328. Glucuronate transport in via proton symport Propranolol Glucuronide
   H+ [extracellular space] + Propranolol Glucuronide [extracellular space] → H+ [cytosol] + Propranolol Glucuronide [cytosol]

329. beta-glucuronidase reaction product export Propranolol
   Propranolol [cytosol] → Propranolol [extracellular space]

330. L-proline transport via ABC system
   ATP [cytosol] + H2O [cytosol] + L-proline [extracellular space] → ADP [cytosol] + H+ [cytosol] + phosphate [cytosol] + L-proline [cytosol]
   Genes: SAG0337_RS114850 or SAG0337_RS0110800

331. Glucuronate transport in via proton symport Paroxetine Mii Glucuronide
   H+ [extracellular space] + Paroxetine Mii Glucuronide [extracellular space] → H+ [cytosol] + Paroxetine Mii Glucuronide [cytosol]

332. beta-glucuronidase reaction product export Paroxetine Mii
   Paroxetine Mii [cytosol] → Paroxetine Mii [extracellular space]

333. Glucuronate transport in via proton symport Paroxetine Mi Glucuronide
   H+ [extracellular space] + Paroxetine Mi Glucuronide [extracellular space] → H+ [cytosol] + Paroxetine Mi Glucuronide [cytosol]

334. beta-glucuronidase reaction product export Paroxetine Mi
   Paroxetine Mi [cytosol] → Paroxetine Mi [extracellular space]

335. Putrescine-ABC transport, EC 3.6.3.31
   ATP [cytosol] + H2O [cytosol] + Putrescine [extracellular space] → ADP [cytosol] + H+ [cytosol] + phosphate [cytosol] + Putrescine [cytosol]
   Genes: SAG0337_RS116165 and SAG0337_RS116175 and unknown gene and SAG0337_RS116180 and unknown gene and SAG0337_RS116170 and unknown gene

336. Glucuronate transport in via proton symport pitavastatin-glucuronide
   H+ [extracellular space] + pitavastatin-glucuronide [extracellular space] → H+ [cytosol] + pitavastatin-glucuronide [cytosol]

337. beta-glucuronidase reaction product export pitavastatin
   pitavastatin [cytosol] → pitavastatin [extracellular space]

338. Glucuronate transport in via proton symport pravastatin glucuronide
   H+ [extracellular space] + pravastatin glucuronide [extracellular space] → H+ [cytosol] + pravastatin glucuronide [cytosol]

339. beta-glucuronidase reaction product export pravastatin
   pravastatin [cytosol] → pravastatin [extracellular space]

340. Ubiquinone-8 uptake via ABC transporter
   ATP [cytosol] + H2O [cytosol] + Ubiquinone-8 [extracellular space] → ADP [cytosol] + H+ [cytosol] + phosphate [cytosol] + Ubiquinone-8 [cytosol]

341. Glucuronate transport in via proton symport Lactam N-Glucuronide Of R406
   H+ [extracellular space] + Lactam N-Glucuronide Of R406 [extracellular space] → H+ [cytosol] + Lactam N-Glucuronide Of R406 [cytosol]

342. beta-glucuronidase reaction product export R406
   R406 [cytosol] → R406 [extracellular space]

343. Glucuronate transport in via proton symport Glucuronide R529
   H+ [extracellular space] + Glucuronide R529 [extracellular space] → H+ [cytosol] + Glucuronide R529 [cytosol]

344. beta-glucuronidase reaction product export R529
   R529 [cytosol] → R529 [extracellular space]

345. beta-glucuronidase reaction product export regorafenib
   Regorafenib [cytosol] → Regorafenib [extracellular space]

346. Glucuronate transport in via proton symport Repaglinide Acyl-Beta-D-Glucuronide
   H+ [extracellular space] + Repaglinide Acyl-Beta-D-Glucuronide [extracellular space] → H+ [cytosol] + Repaglinide Acyl-Beta-D-Glucuronide [cytosol]

347. beta-glucuronidase reaction product export Repaglinide
   Repaglinide [cytosol] → Repaglinide [extracellular space]

348. riboflavin transport in via proton symport reversible
   H+ [extracellular space] + Riboflavin [extracellular space] ⇌ H+ [cytosol] + Riboflavin [cytosol]
   Genes: SAG0337_RS119880

349. Glucuronate transport in via proton symport SKF 104557 Carbamyl Glucuronide
   H+ [extracellular space] + SKF 104557 Carbamyl Glucuronide [extracellular space] → H+ [cytosol] + SKF 104557 Carbamyl Glucuronide [cytosol]

350. beta-glucuronidase reaction product export SKF 104557  (N-Despropyl Ropinirole)
   SKF 104557 (N-Despropyl Ropinirole) [cytosol] → SKF 104557 (N-Despropyl Ropinirole) [extracellular space]

351. Glucuronate transport in via proton symport SKF 96990 Glucuronide
   H+ [extracellular space] + SKF 96990 Glucuronide [extracellular space] → H+ [cytosol] + SKF 96990 Glucuronide [cytosol]

352. beta-glucuronidase reaction product export SKF 96990
   SKF 96990 [cytosol] → SKF 96990 [extracellular space]

353. Glucuronate transport in via proton symport SKF 89124 Glucuronide
   H+ [extracellular space] + SKF 89124 Glucuronide [extracellular space] → H+ [cytosol] + SKF 89124 Glucuronide [cytosol]

354. beta-glucuronidase reaction product export Hydroxy Ropinirole
   Hydroxy Ropinirole [cytosol] → Hydroxy Ropinirole [extracellular space]

355. Glucuronate transport in via proton symport rosuvastatin-glucuronide
   H+ [extracellular space] + rosuvastatin-glucuronide [extracellular space] → H+ [cytosol] + rosuvastatin-glucuronide [cytosol]

356. beta-glucuronidase reaction product export rosuvastatin
   rosuvastatin [cytosol] → rosuvastatin [extracellular space]

357. Glucuronate transport in via proton symport R-6-Hydroxywarfarin Glucuronate
   R-6-Hydroxywarfarin Glucuronate [extracellular space] + H+ [extracellular space] → R-6-Hydroxywarfarin Glucuronate [cytosol] + H+ [cytosol]

358. beta-glucuronidase reaction product export R-6-Hydroxywarfarin
   R-6-Hydroxywarfarin [cytosol] → R-6-Hydroxywarfarin [extracellular space]

359. Glucuronate transport in via proton symport R-7-Hydroxy Warfarin Glucuronate
   R-7-Hydroxy Warfarin Glucuronate [extracellular space] + H+ [extracellular space] → R-7-Hydroxy Warfarin Glucuronate [cytosol] + H+ [cytosol]

360. beta-glucuronidase reaction product export R-7-Hydroxywarfarin
   R-7-Hydroxywarfarin [cytosol] → R-7-Hydroxywarfarin [extracellular space]

361. Glucuronate transport in via proton symport R-8-Hydroxywarfarin Glucuronate
   R-8-Hydroxywarfarin Glucuronate [extracellular space] + H+ [extracellular space] → R-8-Hydroxywarfarin Glucuronate [cytosol] + H+ [cytosol]

362. beta-glucuronidase reaction product export R-8-Hydroxywarfarin
   R-8-Hydroxywarfarin [cytosol] → R-8-Hydroxywarfarin [extracellular space]

363. salicin transport via PEP:Pyr PTS
   Phosphoenolpyruvate [cytosol] + Salicin [extracellular space] → Pyruvate [cytosol] + Salicin 6-phosphate [cytosol]
   Genes: SAG0337_RS111650 and SAG0337_RS111650 and SAG0337_RS111805 and SAG0337_RS111650 and unknown gene

364. D sorbitol transport via PEPPyr PTS
   Phosphoenolpyruvate [cytosol] + D-glucitol [extracellular space] → Pyruvate [cytosol] + D-Sorbitol 6-phosphate [cytosol]
   Genes: unknown genes and SAG0337_RS111805

365. beta-glucuronidase reaction product export Sb-611855 (Intermediate Of M3)
   Sb-611855 (Intermediate Of M3) [cytosol] → Sb-611855 (Intermediate Of M3) [extracellular space]

366. beta-glucuronidase reaction product export Sb_Y (Intermediate Of M4)
   Sb_Y (Intermediate Of M4) [cytosol] → Sb_Y (Intermediate Of M4) [extracellular space]

367. Glucuronate transport in via proton symport SCH 488128
   H+ [extracellular space] + SCH 488128 [extracellular space] → H+ [cytosol] + SCH 488128 [cytosol]

368. Glucuronate transport in via proton symport SCH 57871 Glucuronide
   H+ [extracellular space] + SCH 57871 Glucuronide [extracellular space] → H+ [cytosol] + SCH 57871 Glucuronide [cytosol]

369. beta-glucuronidase reaction product export SCH 57871
   SCH 57871 [cytosol] → SCH 57871 [extracellular space]

370. L-serine reversible transport via proton symport
   H+ [extracellular space] + L-serine [extracellular space] ⇌ H+ [cytosol] + L-serine [cytosol]

371. Glucuronate transport in via proton symport Nw 1689 Acyl Glucuronide
   H+ [extracellular space] + Nw 1689 Acyl Glucuronide [extracellular space] → H+ [cytosol] + Nw 1689 Acyl Glucuronide [cytosol]

372. beta-glucuronidase reaction product export Nw 1689 (N-Dealkylated Safinamide)
   Nw 1689 (N-Dealkylated Safinamide) [cytosol] → Nw 1689 (N-Dealkylated Safinamide) [extracellular space]

373. Glucuronate transport in via proton symport Sulfathiazole Glucuronide
   H+ [extracellular space] + Sulfathiazole Glucuronide [extracellular space] → H+ [cytosol] + Sulfathiazole Glucuronide [cytosol]

374. beta-glucuronidase reaction product export Sulfathiazole
   Sulfathiazole [cytosol] → Sulfathiazole [extracellular space]

375. Glucuronate transport in via proton symport simvastatin-acyl-glucuronide
   H+ [extracellular space] + simvastatin-acyl-glucuronide [extracellular space] → H+ [cytosol] + simvastatin-acyl-glucuronide [cytosol]

376. Glucuronate transport in via proton symport 2-Sulfamoylacetylphenol Glucuronide
   H+ [extracellular space] + 2-Sulfamoylacetylphenol Glucuronide [extracellular space] → H+ [cytosol] + 2-Sulfamoylacetylphenol Glucuronide [cytosol]

377. beta-glucuronidase reaction product export 2-Sulfamoylacetylphenol
   2-Sulfamoylacetylphenol [cytosol] → 2-Sulfamoylacetylphenol [extracellular space]

378. beta-glucuronidase reaction product export simvastatin dihydroxy acid form
   simvastatin dihydroxy acid form [cytosol] → simvastatin dihydroxy acid form [extracellular space]

379. Glucuronate transport in via proton symport SN38 glucuronide
   H+ [extracellular space] + SN38 glucuronide [extracellular space] → H+ [cytosol] + SN38 glucuronide [cytosol]

380. beta-glucuronidase reaction product export SN-38 (active metabolite of irinotecan)
   SN-38 [cytosol] → SN-38 [extracellular space]

381. sulfate transport in via proton symport
   H+ [extracellular space] + sulfate [extracellular space] ⇌ H+ [cytosol] + sulfate [cytosol]

382. spermidine transport via ABC system, EC 3.6.3.31
   ATP [cytosol] + H2O [cytosol] + Spermidine [extracellular space] → ADP [cytosol] + H+ [cytosol] + phosphate [cytosol] + Spermidine [cytosol]
   Genes: unknown gene and SAG0337_RS116170 and unknown genes and SAG0337_RS116180 and SAG0337_RS116175 and SAG0337_RS116165

383. Glucuronate transport in via proton symport Sulfinpyrazone Glucuronide
   H+ [extracellular space] + Sulfinpyrazone Glucuronide [extracellular space] → H+ [cytosol] + Sulfinpyrazone Glucuronide [cytosol]

384. Glucuronate transport in via proton symport Sulfinpyrazone Sulfone Glucuronide
   H+ [extracellular space] + Sulfinpyrazone Sulfone Glucuronide [extracellular space] → H+ [cytosol] + Sulfinpyrazone Sulfone Glucuronide [cytosol]

385. beta-glucuronidase reaction product export Sulfinpyrazone Sulfone
   Sulfinpyrazone Sulfone [cytosol] → Sulfinpyrazone Sulfone [extracellular space]

386. beta-glucuronidase reaction product export Sulfinpyrazone
   Sulfinpyrazone [cytosol] → Sulfinpyrazone [extracellular space]

387. Glucuronate transport in via proton symport Sitagliptin M3 (Ether Glucuronide Conjugate Of A Hydroxylated Derivative)
   H+ [extracellular space] + Sitagliptin M3 (Ether Glucuronide Conjugate Of A Hydroxylated Derivative) [extracellular space] → H+ [cytosol] + Sitagliptin M3 (Ether Glucuronide Conjugate Of A Hydroxylated Derivative) [cytosol]

388. Glucuronate transport in via proton symport Sitagliptin M4 (N-Carbomyl Glucuronide Conjugate)
   H+ [extracellular space] + Sitagliptin M4 (N-Carbomyl Glucuronide Conjugate) [extracellular space] → H+ [cytosol] + Sitagliptin M4 (N-Carbomyl Glucuronide Conjugate) [cytosol]

389. beta-glucuronidase reaction product export Sitagliptin
   Sitagliptin [cytosol] → Sitagliptin [extracellular space]

390. Succinate transport via diffusion
   Succinate [cytosol] ⇌ Succinate [extracellular space]

391. sucrose transport via PEP:Pyr PTS, EC 2.7.1.69
   Phosphoenolpyruvate [cytosol] + Sucrose [extracellular space] → Pyruvate [cytosol] + Sucrose 6-phosphate [cytosol]
   Genes: SAG0337_RS117620 and SAG0337_RS111805 and SAG0337_RS117620 and unknown gene

392. Glucuronate transport in via proton symport S-4-Hydroxywarfarin Glucuronate
   S-4-Hydroxywarfarin Glucuronate [extracellular space] + H+ [extracellular space] → S-4-Hydroxywarfarin Glucuronate [cytosol] + H+ [cytosol]

393. beta-glucuronidase reaction product export S-4-Hydroxywarfarin
   S-4-Hydroxywarfarin [cytosol] → S-4-Hydroxywarfarin [extracellular space]

394. Glucuronate transport in via proton symport S-6-Hydroxywarfarin Glucuronate
   S-6-Hydroxywarfarin Glucuronate [extracellular space] + H+ [extracellular space] → S-6-Hydroxywarfarin Glucuronate [cytosol] + H+ [cytosol]

395. beta-glucuronidase reaction product export S-6-Hydroxywarfarin
   S-6-Hydroxywarfarin [cytosol] → S-6-Hydroxywarfarin [extracellular space]

396. Glucuronate transport in via proton symport N-(2-Methyl-3-Chlorophenyl)-Anthranilic Acid
   H+ [extracellular space] + N-(2-Methyl-3-Chlorophenyl)-Anthranilic Acid [extracellular space] → H+ [cytosol] + N-(2-Methyl-3-Chlorophenyl)-Anthranilic Acid [cytosol]

397. Glucuronate transport in via proton symport Troglitazone Glucuronide
   H+ [extracellular space] + Troglitazone Glucuronide [extracellular space] → H+ [cytosol] + Troglitazone Glucuronide [cytosol]

398. beta-glucuronidase reaction product export Troglitazone
   Troglitazone [cytosol] → Troglitazone [extracellular space]

399. thiamine transport via ABC system
   ATP [cytosol] + H2O [cytosol] + Thiamin [extracellular space] → ADP [cytosol] + H+ [cytosol] + phosphate [cytosol] + Thiamin [cytosol]
   Genes: 1154928.3.1875.peg

400. L-threonine reversible transport via proton symport
   H+ [extracellular space] + L-threonine [extracellular space] ⇌ H+ [cytosol] + L-threonine [cytosol]

401. beta-glucuronidase reaction product export thiomethyl-sulphoxide-conjugate-acetaminophen
   thiomethyl-sulphoxide-conjugate-acetaminophen [cytosol] → thiomethyl-sulphoxide-conjugate-acetaminophen [extracellular space]

402. beta-glucuronidase reaction product export Tolfenamic Acid 1A
   Tolfenamic Acid 1A [cytosol] → Tolfenamic Acid 1A [extracellular space]

403. beta-glucuronidase reaction product export Tolfenamic Acid 1B
   Tolfenamic Acid 1B [cytosol] → Tolfenamic Acid 1B [extracellular space]

404. beta-glucuronidase reaction product export Tolfenamic Acid 1X
   Tolfenamic Acid 1X [cytosol] → Tolfenamic Acid 1X [extracellular space]

405. beta-glucuronidase reaction product export Tolfenamic Acid 2A
   Tolfenamic Acid 2A [cytosol] → Tolfenamic Acid 2A [extracellular space]

406. beta-glucuronidase reaction product export Tolfenamic Acid 2
   Tolfenamic Acid 2 [cytosol] → Tolfenamic Acid 2 [extracellular space]

407. beta-glucuronidase reaction product export Tolfenamic Acid 3
   Tolfenamic Acid 3 [cytosol] → Tolfenamic Acid 3 [extracellular space]

408. beta-glucuronidase reaction product export Tolfenamic Acid 4
   Tolfenamic Acid 4 [cytosol] → Tolfenamic Acid 4 [extracellular space]

409. Glucuronate transport in via proton symport N-(2-Hydroxymethyl-3-Chlorophenyl)-Anthranilic Acid
   H+ [extracellular space] + N-(2-Hydroxymethyl-3-Chlorophenyl)-Anthranilic Acid [extracellular space] → H+ [cytosol] + N-(2-Hydroxymethyl-3-Chlorophenyl)-Anthranilic Acid [cytosol]

410. Glucuronate transport in via proton symport N-(2-Hydroxymethyl-3-Chloro-4-Hydroxyphenyl)-Anthranilic Acid
   H+ [extracellular space] + N-(2-Hydroxymethyl-3-Chloro-4-Hydroxyphenyl)-Anthranilic Acid [extracellular space] → H+ [cytosol] + N-(2-Hydroxymethyl-3-Chloro-4-Hydroxyphenyl)-Anthranilic Acid [cytosol]

411. Glucuronate transport in via proton symport N-(2-Formyl-3-Chlorophenyl) Anthranilic Acid
   H+ [extracellular space] + N-(2-Formyl-3-Chlorophenyl) Anthranilic Acid [extracellular space] → H+ [cytosol] + N-(2-Formyl-3-Chlorophenyl) Anthranilic Acid [cytosol]

412. Glucuronate transport in via proton symport Tolfenamic Acid M4A
   H+ [extracellular space] + Tolfenamic Acid M4A [extracellular space] → H+ [cytosol] + Tolfenamic Acid M4A [cytosol]

413. Glucuronate transport in via proton symport N-(2-Methyl-3- Chloro-4-Hydroxyphenyl)-Anthranilic Acid
   H+ [extracellular space] + N-(2-Methyl-3- Chloro-4-Hydroxyphenyl)-Anthranilic Acid [extracellular space] → H+ [cytosol] + N-(2-Methyl-3- Chloro-4-Hydroxyphenyl)-Anthranilic Acid [cytosol]

414. Glucuronate transport in via proton symport Tolfenamic Acid M5A
   H+ [extracellular space] + Tolfenamic Acid M5A [extracellular space] → H+ [cytosol] + Tolfenamic Acid M5A [cytosol]

415. Glucuronate transport in via proton symport Tolfenamic Acid M5B
   H+ [extracellular space] + Tolfenamic Acid M5B [extracellular space] → H+ [cytosol] + Tolfenamic Acid M5B [cytosol]

416. Glucuronate transport in via proton symport N-(2-Carboxy-3-Chlorophenyl)-Anthranilic Acid
   H+ [extracellular space] + N-(2-Carboxy-3-Chlorophenyl)-Anthranilic Acid [extracellular space] → H+ [cytosol] + N-(2-Carboxy-3-Chlorophenyl)-Anthranilic Acid [cytosol]

417. Glucuronate transport in via proton symport N-(2-Methyl-3-Chloro-4-Metoxyphenyl)-Anthranilic Acid
   H+ [extracellular space] + N-(2-Methyl-3-Chloro-4-Metoxyphenyl)-Anthranilic Acid [extracellular space] → H+ [cytosol] + N-(2-Methyl-3-Chloro-4-Metoxyphenyl)-Anthranilic Acid [cytosol]

418. beta-glucuronidase reaction product export Tolfenamic Acid
   Tolfenamic Acid [cytosol] → Tolfenamic Acid [extracellular space]

419. Glucuronate transport in via proton symport Telmisartan Glucuronide
   H+ [extracellular space] + Telmisartan Glucuronide [extracellular space] → H+ [cytosol] + Telmisartan Glucuronide [cytosol]

420. beta-glucuronidase reaction product export Telmisartan
   Telmisartan [cytosol] → Telmisartan [extracellular space]

421. beta-glucuronidase reaction product export thiomethyl-conjugate-acetaminophen
   thiomethyl-conjugate-acetaminophen [cytosol] → thiomethyl-conjugate-acetaminophen [extracellular space]

422. Glucuronate transport in via proton symport Tolcapone N-Acetyl Amino Glucuronide
   H+ [extracellular space] + Tolcapone N-Acetyl Amino Glucuronide [extracellular space] → H+ [cytosol] + Tolcapone N-Acetyl Amino Glucuronide [cytosol]

423. beta-glucuronidase reaction product export Tolcapone N-Acetyl Amino Metabolite
   Tolcapone N-Acetyl Amino Metabolite [cytosol] → Tolcapone N-Acetyl Amino Metabolite [extracellular space]

424. Glucuronate transport in via proton symport Tolcapone Amine Glucuronide
   H+ [extracellular space] + Tolcapone Amine Glucuronide [extracellular space] → H+ [cytosol] + Tolcapone Amine Glucuronide [cytosol]

425. beta-glucuronidase reaction product export Tolcapone Amine Derivative
   Tolcapone Amine Derivative [cytosol] → Tolcapone Amine Derivative [extracellular space]

426. Glucuronate transport in via proton symport Tolcapone 3-Beta-D-Glucuronide
   H+ [extracellular space] + Tolcapone 3-Beta-D-Glucuronide [extracellular space] → H+ [cytosol] + Tolcapone 3-Beta-D-Glucuronide [cytosol]

427. beta-glucuronidase reaction product export Tolcapone?è
   Tolcapone [cytosol] → Tolcapone [extracellular space]

428. beta-glucuronidase reaction product export Tempol Hydroxylamine
   Tempol Hydroxylamine [cytosol] → Tempol Hydroxylamine [extracellular space]

429. Glucuronate transport in via proton symport Tempol 1-O-Glucuronide And 4-O-Glucoside
   H+ [extracellular space] + Tempol 1-O-Glucuronide And 4-O-Glucoside [extracellular space] → H+ [cytosol] + Tempol 1-O-Glucuronide And 4-O-Glucoside [cytosol]

430. Glucuronate transport in via proton symport Tempol 4-O-Glucuronide
   H+ [extracellular space] + Tempol 4-O-Glucuronide [extracellular space] → H+ [cytosol] + Tempol 4-O-Glucuronide [cytosol]

431. beta-glucuronidase reaction product export Tempol 4-O-Glucoside
   Tempol 4-O-Glucoside [cytosol] → Tempol 4-O-Glucoside [extracellular space]

432. trehalose transport via PEP:Pyr PTS, EC 2.7.1.69
   Phosphoenolpyruvate [cytosol] + Trehalose [extracellular space] → Pyruvate [cytosol] + alpha,alpha-Trehalose 6-phosphate [cytosol]
   Genes: unknown gene and SAG0337_RS115690 and SAG0337_RS111805 and SAG0337_RS115690

433. L-tryptophan reversible transport via proton symport
   H+ [extracellular space] + L-tryptophan [extracellular space] ⇌ H+ [cytosol] + L-tryptophan [cytosol]

434. Glucuronate transport in via proton symport thiomethyl-sulphoxide-acetaminophen-glucuronide
   H+ [extracellular space] + thiomethyl-sulphoxide-acetaminophen-glucuronide [extracellular space] → H+ [cytosol] + thiomethyl-sulphoxide-acetaminophen-glucuronide [cytosol]

435. L-tyrosine reversible transport via proton symport
   H+ [extracellular space] + L-tyrosine [extracellular space] ⇌ H+ [cytosol] + L-tyrosine [cytosol]

436. uracil transport in via proton symport
   H+ [extracellular space] + uracil [extracellular space] → H+ [cytosol] + uracil [cytosol]
   Genes: SAG0337_RS116025 or WP_000174081.1

437. L-valine transport via ABC system
   ATP [cytosol] + H2O [cytosol] + L-valine [extracellular space] → ADP [cytosol] + H+ [cytosol] + phosphate [cytosol] + L-valine [cytosol]
   Genes: 1154928.3.780_22.peg or 1154928.3.781_23.peg or 1154928.3.782_26.peg or 1154928.3.783_25.peg or 1154928.3.784_24.peg

438. L-valine reversible transport via proton symport
   H+ [extracellular space] + L-valine [extracellular space] ⇌ H+ [cytosol] + L-valine [cytosol]
   Genes: SAG0337_RS118320 or SAG0337_RS117345

439. L-Valine Transport in via Sodium Symport
   Sodium [extracellular space] + L-valine [extracellular space] → Sodium [cytosol] + L-valine [cytosol]
   Genes: 1154928.3.729_27.peg

440. xanthine transport in via proton symport
   H+ [extracellular space] + Xanthine [extracellular space] → H+ [cytosol] + Xanthine [cytosol]
   Genes: 1154928.3.946.peg

441. Major Facilitator(MFS) TCDB:2.A.1.14.6
   Chloride [extracellular space] ⇌ Chloride [cytosol]
   Genes: SAG0337_RS120640 or SAG0337_RS120710

442. Transport of 1,4-Dihydroxy-2-naphthoate, hypothetical reaction
   1,4-Dihydroxy-2-naphthoate [extracellular space] ⇌ 1,4-Dihydroxy-2-naphthoate [cytosol]

443. cadmium transport out via antiport, reversible
   Cadmium [cytosol] + H+ [extracellular space] + potassium [extracellular space] ⇌ Cadmium [extracellular space] + H+ [cytosol] + potassium [cytosol]
   Genes: SAG0337_RS119185

444. potassium transport via uniport reversible (facilitated diffusion)
   potassium [extracellular space] ⇌ potassium [cytosol]

445. potassium proton antiporter irreversible
   H+ [extracellular space] + potassium [cytosol] → H+ [cytosol] + potassium [extracellular space]
   Genes: (SAG0337_RS117315 or SAG0337_RS117130) or (SAG0337_RS117125 or SAG0337_RS117320)

446. Zinc transport out via antiport
   H+ [extracellular space] + potassium [extracellular space] + Zinc [cytosol] ⇌ H+ [cytosol] + potassium [cytosol] + Zinc [extracellular space]
   Genes: SAG0337_RS119185

447. zinc transport via ABC system, EC 3.6.3.5
   ATP [cytosol] + H2O [cytosol] + Zinc [extracellular space] → ADP [cytosol] + H+ [cytosol] + phosphate [cytosol] + Zinc [cytosol]
   Genes: unknown gene and SAG0337_RS115835 and SAG0337_RS115840

448. Copper transport via ABC system, EC 3.6.3.4
   ATP [cytosol] + Cu2+ [extracellular space] + H2O [cytosol] → ADP [cytosol] + Cu2+ [cytosol] + H+ [cytosol] + phosphate [cytosol]
   Genes: SAG0337_RS115195

449. Copper export via ATPase, EC 3.6.3, 3.6.3.4
   ATP [cytosol] + Cu2+ [cytosol] + H2O [cytosol] → ADP [cytosol] + Cu2+ [extracellular space] + H+ [cytosol] + phosphate [cytosol]
   Genes: SAG0337_RS115195

450. Glucuronate transport in via proton symport Hesperetin 3-O-Glucuronide (Aglycone Of Hesperidin)
   H+ [extracellular space] + Hesperetin 3-O-Glucuronide (Aglycone Of Hesperidin) [extracellular space] → H+ [cytosol] + Hesperetin 3-O-Glucuronide (Aglycone Of Hesperidin) [cytosol]

451. beta-glucuronidase reaction product export Hesperetin 3-O-Glucuronide (Aglycone Of Hesperidin)
   Hesperetin 3-O-Glucuronide (Aglycone Of Hesperidin) [cytosol] → Hesperetin 3-O-Glucuronide (Aglycone Of Hesperidin) [extracellular space]

452. Glucuronate transport in via proton symport Hesperetin 7-O-Glucuronide (Aglycone Of Hesperidin)
   H+ [extracellular space] + Hesperetin 7-O-Glucuronide (Aglycone Of Hesperidin) [extracellular space] → H+ [cytosol] + Hesperetin 7-O-Glucuronide (Aglycone Of Hesperidin) [cytosol]

453. beta-glucuronidase reaction product export Hesperetin 7-O-Glucuronide (Aglycone Of Hesperidin)
   Hesperetin 7-O-Glucuronide (Aglycone Of Hesperidin) [cytosol] → Hesperetin 7-O-Glucuronide (Aglycone Of Hesperidin) [extracellular space]

454. magnesium transport via ABC system, EC 3.6.3.2
   ATP [cytosol] + H2O [cytosol] + magnesium [extracellular space] → ADP [cytosol] + H+ [cytosol] + magnesium [cytosol] + phosphate [cytosol]

455. magnesium transport in/out via permease (no H+)
   magnesium [cytosol] ⇌ magnesium [extracellular space]
   Genes: (WP_000812120.1 or QOR44_RS04195 [WP_000634649.1]) or (SAG0337_RS117695 or SAG0337_RS112155 or SAG0337_RS0110875)

456. D-ribose transport out via ABC system
   ATP [cytosol] + H2O [cytosol] + D-ribose [cytosol] → ADP [cytosol] + H+ [cytosol] + phosphate [cytosol] + D-ribose [extracellular space]
   Genes: SAG0337_RS119975 and SAG0337_RS119980 and SAG0337_RS119970 and SAG0337_RS119985

457. D-ribose transport via ABC system, EC 3.6.3.17
   ATP [cytosol] + H2O [cytosol] + D-ribose [extracellular space] → ADP [cytosol] + H+ [cytosol] + phosphate [cytosol] + D-ribose [cytosol]
   Genes: SAG0337_RS119985 and SAG0337_RS119975 and SAG0337_RS119970 and SAG0337_RS119980

458. Glucuronate transport in via proton symport N-(2-Methyl-3-Chloro-5-Hydroxyphenyl)-Anthranilic Acid
   H+ [extracellular space] + N-(2-Methyl-3-Chloro-5-Hydroxyphenyl)-Anthranilic Acid [extracellular space] → H+ [cytosol] + N-(2-Methyl-3-Chloro-5-Hydroxyphenyl)-Anthranilic Acid [cytosol]

459. beta-glucuronidase reaction product export N-(2-Methyl-3-Chloro-5-Hydroxyphenyl)-Anthranilic Acid
   N-(2-Methyl-3-Chloro-5-Hydroxyphenyl)-Anthranilic Acid [cytosol] → N-(2-Methyl-3-Chloro-5-Hydroxyphenyl)-Anthranilic Acid [extracellular space]

Subsystem: Transport, extracellular